Pathway: Homologous recombination - Wolbachia endosymbiont of Delia radicum
KEGG pathway wej03440
Organism: Wolbachia endosymbiont of Delia radicum (Prokaryotes > Bacteria > Alphaproteobacteria > Wolbachia)
The steps and any description are KEGG's general ones. This genome's genes are matched to them by orthology.
Class: Genetic Information Processing > Replication and repair

## Genes
  recJ (L2227_01240): single-stranded-DNA-specific exonuclease RecJ [K07462; EC 3.1.-.-]
  ssb (L2227_07450): single-stranded DNA-binding protein [K03111]
  recF (L2227_04340): DNA replication/repair protein RecF [K03629]
  recO (L2227_02500): DNA repair protein RecO [K03584]
  recR (L2227_06345): recombination mediator RecR [K06187]
  recA (L2227_05310): recombinase RecA [K03553]
  ruvA (L2227_03670): Holliday junction branch migration protein RuvA [K03550]
  ruvB (L2227_03675): Holliday junction branch migration DNA helicase RuvB [K03551; EC 5.6.2.4]
  ruvC (L2227_03470): crossover junction endodeoxyribonuclease RuvC [K01159; EC 3.1.21.10]
  recG (L2227_04085): ATP-dependent DNA helicase RecG [K03655; EC 5.6.2.4]
  dnaE (L2227_07430): DNA polymerase III subunit alpha [K02337; EC 2.7.7.7]
  dnaN (L2227_00415): DNA polymerase III subunit beta [K02338; EC 2.7.7.7]
  dnaX (L2227_05245): DNA polymerase III subunit gamma/tau [K02343; EC 2.7.7.7]
  holA (L2227_01790): DNA polymerase III subunit delta [K02340; EC 2.7.7.7]
  L2227_04110: DNA polymerase III subunit delta' [K02341; EC 2.7.7.7]
  dnaQ (L2227_06065): DNA polymerase III subunit epsilon [K02342; EC 2.7.7.7]
  priA (L2227_05955): primosomal protein N' [K04066; EC 5.6.2.4]
